Phenylpropanoid biosynthesis in Mycobacterium tuberculosis CDC1551
Subsystem of Path2Models BMID000000141283, a genome-scale metabolic model of Mycobacterium tuberculosis CDC1551. It holds 4 reactions and 2 genes.
The model assigns no subsystems; reactions are grouped by the KEGG pathway of their KEGG reaction, so a group may be only a fragment of its pathway. Arrows are two-way because the pipeline did not curate directions.

1. Donor:hydrogen-peroxide oxidoreductase, EC 1.11.1.21, 1.11.1.7
   4-hydroxycinnamyl alcohol <=> p-hydroxyphenyl lignin  (intracellular)
   Genes: MT1959

2. Donor:hydrogen-peroxide oxidoreductase, EC 1.11.1.21, 1.11.1.7
   coniferol <=> guaiacyl lignin  (intracellular)
   Genes: MT1959

3. Donor:hydrogen-peroxide oxidoreductase, EC 1.11.1.21, 1.11.1.7
   sinapyl alcohol <=> syringal lignin  (intracellular)
   Genes: MT1959

4. beta-D-Glucosyl-2-coumarinate glucohydrolase, EC 3.2.1.21
   H2O + cis-beta-D-glucosyl-2-hydroxycinnamate <=> cis-2-coumarate + D-glucopyranose  (intracellular)
   Genes: MT0195

Genes: MT1959, MT0195